# Biosynthesis of cofactors - Zymomonas mobilis subsp. pomaceae ATCC 29192
KEGG pathway zmp01240
Organism: Zymomonas mobilis subsp. pomaceae ATCC 29192 (Prokaryotes > Bacteria > Alphaproteobacteria > Zymomonas)
Genes are placed on KEGG's reference pathway by orthology. The organism may not use every step.
Class: Pathway map

[Pimeloyl-ACP biosynthesis, BioC-BioH pathway, malonyl-ACP => pimeloyl-ACP (module M00572, complete in this genome)]
Step 1: Malonyl-[acyl-carrier protein] => Malonyl-[acp] methyl ester. Reaction R09543. No gene is listed for this step.
Step 2: Malonyl-[acp] methyl ester => 3-Ketoglutaryl-[acp] methyl ester. Malonyl-[acp] methyl ester + Malonyl-[acyl-carrier protein] <=> 3-Ketoglutaryl-[acp] methyl ester + CO2 + Acyl-carrier protein (R10115, EC 2.3.1.179). Catalysed by 3-oxoacyl-[acyl-carrier-protein] synthase II: Zymop_0048.
Step 3: 3-Ketoglutaryl-[acp] methyl ester => 3-Hydroxyglutaryl-[acp] methyl ester. 3-Ketoglutaryl-[acp] methyl ester + NADPH + H+ <=> 3-Hydroxyglutaryl-[acp] methyl ester + NADP+ (R10116, EC 1.1.1.100). Catalysed by 3-oxoacyl-[acyl-carrier protein] reductase: Zymop_0085, Zymop_1030.
Step 4: 3-Hydroxyglutaryl-[acp] methyl ester => Enoylglutaryl-[acp] methyl ester. 3-Hydroxyglutaryl-[acp] methyl ester <=> Enoylglutaryl-[acp] methyl ester + H2O (R10117, EC 4.2.1.59). Catalysed by 3-hydroxyacyl-[acyl-carrier-protein] dehydratase: Zymop_0151.
Step 5: Enoylglutaryl-[acp] methyl ester => Glutaryl-[acp] methyl ester. Enoylglutaryl-[acp] methyl ester + NADPH + H+ <=> Glutaryl-[acp] methyl ester + NADP+ (R10118, EC 1.3.1.10). Catalysed by enoyl-[acyl-carrier protein] reductase I: Zymop_1424.
Step 6: Glutaryl-[acp] methyl ester => 3-Ketopimeloyl-[acp] methyl ester. Glutaryl-[acp] methyl ester + Malonyl-[acyl-carrier protein] <=> 3-Ketopimeloyl-[acp] methyl ester + CO2 + Acyl-carrier protein (R10119, EC 2.3.1.179). Catalysed by 3-oxoacyl-[acyl-carrier-protein] synthase II: Zymop_0048.
Step 7: 3-Ketopimeloyl-[acp] methyl ester => 3-Hydroxypimeloyl-[acp] methyl ester. 3-Ketopimeloyl-[acp] methyl ester + NADPH + H+ <=> 3-Hydroxypimeloyl-[acp] methyl ester + NADP+ (R10120, EC 1.1.1.100). Catalysed by 3-oxoacyl-[acyl-carrier protein] reductase: Zymop_0085, Zymop_1030.
Step 8: 3-Hydroxypimeloyl-[acp] methyl ester => Enoylpimeloyl-[acp] methyl ester. 3-Hydroxypimeloyl-[acp] methyl ester <=> Enoylpimeloyl-[acp] methyl ester + H2O (R10121, EC 4.2.1.59). Catalysed by 3-hydroxyacyl-[acyl-carrier-protein] dehydratase: Zymop_0151.
Step 9: Enoylpimeloyl-[acp] methyl ester => Pimeloyl-[acyl-carrier protein] methyl ester. Enoylpimeloyl-[acp] methyl ester + NADPH + H+ <=> Pimeloyl-[acyl-carrier protein] methyl ester + NADP+ (R10122, EC 1.3.1.10). Catalysed by enoyl-[acyl-carrier protein] reductase I: Zymop_1424.
Step 10: Pimeloyl-[acyl-carrier protein] methyl ester => Pimeloyl-[acyl-carrier protein]. Pimeloyl-[acyl-carrier protein] methyl ester + H2O <=> Pimeloyl-[acyl-carrier protein] + Methanol (R09725, EC 3.1.1.85). Catalysed by pimeloyl-[acyl-carrier protein] methyl ester esterase: Zymop_1204.

[NAD biosynthesis, aspartate => quinolinate => NAD (module M00115, complete in this genome)]
Step 1: L-Aspartate => Iminoaspartate. L-Aspartate + Oxygen <=> Iminoaspartate + Hydrogen peroxide (R00481, EC 1.4.3.16). Catalysed by L-aspartate oxidase: Zymop_1056.
Step 2: Iminoaspartate => Quinolinate. Quinolinate + 2 H2O + Orthophosphate <=> Iminoaspartate + Glycerone phosphate (R04292, EC 2.5.1.72). Catalysed by quinolinate synthase: Zymop_1248.
Step 3: Quinolinate => Nicotinate D-ribonucleotide. Nicotinate D-ribonucleotide + Diphosphate + CO2 <=> Quinolinate + 5-Phospho-alpha-D-ribose 1-diphosphate (R03348, EC 2.4.2.19). Catalysed by nicotinate-nucleotide pyrophosphorylase (carboxylating): Zymop_1249.
Step 4: Nicotinate D-ribonucleotide => Deamino-NAD+. ATP + Nicotinate D-ribonucleotide <=> Diphosphate + Deamino-NAD+ (R03005, EC 2.7.7.18). Catalysed by nicotinate-nucleotide adenylyltransferase: Zymop_1453.
Step 5: Deamino-NAD+ => NAD+. ATP + Deamino-NAD+ + Ammonia <=> AMP + Diphosphate + NAD+ (R00189, EC 6.3.1.5). Catalysed by NAD+ synthase: Zymop_0368.

[Coenzyme A biosynthesis, pantothenate => CoA (module M00120, complete in this genome)]
Step 1: Pantothenate => D-4'-Phosphopantothenate. ATP + Pantothenate <=> ADP + D-4'-Phosphopantothenate (R03018, EC 2.7.1.33). Catalysed by type III pantothenate kinase: Zymop_1252.
Step 2: D-4'-Phosphopantothenate => (R)-4'-Phosphopantothenoyl-L-cysteine. CTP + D-4'-Phosphopantothenate + L-Cysteine <=> CMP + Diphosphate + (R)-4'-Phosphopantothenoyl-L-cysteine (R04231, EC 6.3.2.5). Catalysed by phosphopantothenoylcysteine decarboxylase / phosphopantothenate---cysteine ligase: Zymop_0111.
Step 3: (R)-4'-Phosphopantothenoyl-L-cysteine => Pantetheine 4'-phosphate. (R)-4'-Phosphopantothenoyl-L-cysteine <=> Pantetheine 4'-phosphate + CO2 (R03269, EC 4.1.1.36). Catalysed by phosphopantothenoylcysteine decarboxylase / phosphopantothenate---cysteine ligase: Zymop_0111.
Step 4: Pantetheine 4'-phosphate => Dephospho-CoA. ATP + Pantetheine 4'-phosphate <=> Diphosphate + Dephospho-CoA (R03035, EC 2.7.7.3). Catalysed by pantetheine-phosphate adenylyltransferase: Zymop_0411.
Step 5: Dephospho-CoA => CoA. ATP + Dephospho-CoA <=> ADP + CoA (R00130, EC 2.7.1.24). Catalysed by dephospho-CoA kinase: Zymop_1158.

[Biotin biosynthesis, pimeloyl-ACP/CoA => biotin (module M00123, complete in this genome)]
Step 1: Pimeloyl-[acyl-carrier protein] => 8-Amino-7-oxononanoate. Pimeloyl-[acyl-carrier protein] + L-Alanine <=> 8-Amino-7-oxononanoate + Acyl-carrier protein + CO2 (R10124, EC 2.3.1.47). Catalysed by 8-amino-7-oxononanoate synthase: Zymop_1203.
Step 2: New starting compound: Pimeloyl-CoA => 8-Amino-7-oxononanoate. Pimeloyl-CoA + L-Alanine <=> 8-Amino-7-oxononanoate + CoA + CO2 (R03210, EC 2.3.1.47). Catalysed by 8-amino-7-oxononanoate synthase: Zymop_1203.
Step 3: 8-Amino-7-oxononanoate => 7,8-Diaminononanoate. S-Adenosyl-L-methionine + 8-Amino-7-oxononanoate <=> S-Adenosyl-4-methylthio-2-oxobutanoate + 7,8-Diaminononanoate (R03231, EC 2.6.1.62). Catalysed by adenosylmethionine---8-amino-7-oxononanoate aminotransferase: Zymop_1202.
Step 4: 7,8-Diaminononanoate => Dethiobiotin. ATP + 7,8-Diaminononanoate + CO2 <=> ADP + Orthophosphate + Dethiobiotin (R03182, EC 6.3.3.3). Catalysed by dethiobiotin synthetase: Zymop_1205.
Step 5: Dethiobiotin => Biotin. Dethiobiotin + Sulfur donor + 2 S-Adenosyl-L-methionine + 2 e- + 2 H+ <=> Biotin + 2 L-Methionine + 2 5'-Deoxyadenosine (R01078, EC 2.8.1.6). Catalysed by biotin synthase: Zymop_1127.

[Lipoic acid biosynthesis, plants and bacteria, octanoyl-ACP => dihydrolipoyl-E2/H (module M00881, complete in this genome)]
Step 1: Octanoyl-[acp] => [Lipoyl-carrier protein E2]-N6-octanoyl-L-lysine. Octanoyl-[acp] + Lipoyl-carrier protein E2 <=> [Lipoyl-carrier protein E2]-N6-octanoyl-L-lysine + Acyl-carrier protein (R12427, EC 2.3.1.181). Catalysed by lipoyl(octanoyl) transferase: Zymop_0037.
Step 2: [Lipoyl-carrier protein E2]-N6-octanoyl-L-lysine => Enzyme N6-(dihydrolipoyl)lysine. [Lipoyl-carrier protein E2]-N6-octanoyl-L-lysine + [Fe-S] cluster scaffold protein carrying a [4Fe-4S]2+ cluster + 2 S-Adenosyl-L-methionine + 2 Reduced [2Fe-2S] ferredoxin + 8 H+ <=> Enzyme N6-(dihydrolipoyl)lysine + [Fe-S] cluster scaffold protein + 2 Hydrogen sulfide + 4 Fe2+ + 2 L-Methionine + 2 5'-Deoxyadenosine + 2 Oxidized [2Fe-2S] ferredoxin (R12423, EC 2.8.1.8). Catalysed by lipoyl synthase: Zymop_0164.
Step 3: From the substrate of step 1: Octanoyl-[acp] => [Glycine cleavage system H]-N6-octanoyl-L-lysine. Octanoyl-[acp] + Glycine cleavage system H <=> [Glycine cleavage system H]-N6-octanoyl-L-lysine + Acyl-carrier protein (R12428, EC 2.3.1.181). Catalysed by lipoyl(octanoyl) transferase: Zymop_0037.
Step 4: [Glycine cleavage system H]-N6-octanoyl-L-lysine => Dihydrolipoylprotein. [Glycine cleavage system H]-N6-octanoyl-L-lysine + [Fe-S] cluster scaffold protein carrying a [4Fe-4S]2+ cluster + 2 S-Adenosyl-L-methionine + 2 Reduced [2Fe-2S] ferredoxin + 8 H+ <=> Dihydrolipoylprotein + [Fe-S] cluster scaffold protein + 2 Hydrogen sulfide + 4 Fe2+ + 2 L-Methionine + 2 5'-Deoxyadenosine + 2 Oxidized [2Fe-2S] ferredoxin (R12424, EC 2.8.1.8). Catalysed by lipoyl synthase: Zymop_0164.

[Glutathione biosynthesis, glutamate => glutathione (module M00118, complete in this genome)]
Step 1: L-Glutamate => gamma-L-Glutamyl-L-cysteine. ATP + L-Glutamate + L-Cysteine <=> ADP + Orthophosphate + gamma-L-Glutamyl-L-cysteine (R00894, EC 6.3.2.2). Catalysed by glutamate---cysteine ligase: Zymop_1552.
Step 2: gamma-L-Glutamyl-L-cysteine => Glutathione. ATP + gamma-L-Glutamyl-L-cysteine + Glycine <=> ADP + Orthophosphate + Glutathione (R00497, EC 6.3.2.3). Catalysed by glutathione synthase: Zymop_1207.

[Heme biosynthesis, plants and bacteria, glutamate => heme (module M00121, partly present)]
Step 1: L-Glutamate => L-Glutamyl-tRNA(Glu). tRNA(Glu) + L-Glutamate + ATP <=> L-Glutamyl-tRNA(Glu) + Diphosphate + AMP (R05578, EC 6.1.1.17). Catalysed by glutamyl-tRNA synthetase: Zymop_0367, Zymop_1182.
Step 2: L-Glutamyl-tRNA(Glu) => (S)-4-Amino-5-oxopentanoate. Reaction R04109. No gene is listed for this step.
Step 3: (S)-4-Amino-5-oxopentanoate => 5-Aminolevulinate. Reaction R02272. No gene is listed for this step.
Step 4: 5-Aminolevulinate => Porphobilinogen. 2 5-Aminolevulinate <=> Porphobilinogen + 2 H2O (R00036, EC 4.2.1.24). Catalysed by porphobilinogen synthase: Zymop_1240.
Step 5: Porphobilinogen => Hydroxymethylbilane. 4 Porphobilinogen + H2O <=> Hydroxymethylbilane + 4 Ammonia (R00084, EC 2.5.1.61). Catalysed by hydroxymethylbilane synthase: Zymop_1218.
Step 6: Hydroxymethylbilane => Uroporphyrinogen III. Hydroxymethylbilane <=> Uroporphyrinogen III + H2O (R03165, EC 4.2.1.75). Catalysed by uroporphyrinogen-III synthase: Zymop_1219.
Step 7: Uroporphyrinogen III => Coproporphyrinogen III. Uroporphyrinogen III <=> Coproporphyrinogen III + 4 CO2 (R03197, EC 4.1.1.37). Catalysed by uroporphyrinogen decarboxylase: Zymop_1164.
Step 8: Coproporphyrinogen III => Protoporphyrinogen IX. Coproporphyrinogen III + Oxygen <=> Protoporphyrinogen IX + 2 CO2 + 2 H2O (R03220, EC 1.3.3.3). Catalysed by coproporphyrinogen III oxidase: Zymop_0319. Alternatively: Coproporphyrinogen III + 2 S-Adenosyl-L-methionine <=> Protoporphyrinogen IX + 2 CO2 + 2 L-Methionine + 2 5'-Deoxyadenosine (R06895, EC 1.3.98.3). Catalysed by oxygen-independent coproporphyrinogen III oxidase: Zymop_1697.
Step 9: Protoporphyrinogen IX => Protoporphyrin. Protoporphyrinogen IX + 3 Acceptor <=> Protoporphyrin + 3 Reduced acceptor (R12605, EC 1.3.99.-). Catalysed by protoporphyrinogen IX oxidase: Zymop_1165.
Step 10: Protoporphyrin => Heme. Protoporphyrin + Fe2+ <=> Heme + 2 H+ (R00310, EC 4.98.1.1). Catalysed by protoporphyrin/coproporphyrin ferrochelatase: Zymop_0884.

[Riboflavin biosynthesis, plants and bacteria, GTP => riboflavin/FMN/FAD (module M00125, partly present)]
Step 1: GTP => 2,5-Diamino-6-(5-phospho-D-ribosylamino)pyrimidin-4(3H)-one. GTP + 4 H2O <=> Formate + 2,5-Diamino-6-(5-phospho-D-ribosylamino)pyrimidin-4(3H)-one + 2 Orthophosphate (R00425, EC 3.5.4.25). Catalysed by GTP cyclohydrolase II: Zymop_1420; 3,4-dihydroxy 2-butanone 4-phosphate synthase / GTP cyclohydrolase II: Zymop_0744.
Step 2: 2,5-Diamino-6-(5-phospho-D-ribosylamino)pyrimidin-4(3H)-one => 5-Amino-6-(5'-phosphoribosylamino)uracil. 2,5-Diamino-6-(5-phospho-D-ribosylamino)pyrimidin-4(3H)-one + H2O <=> 5-Amino-6-(5'-phosphoribosylamino)uracil + Ammonia (R03459, EC 3.5.4.26). Catalysed by diaminohydroxyphosphoribosylaminopyrimidine deaminase / 5-amino-6-(5-phosphoribosylamino)uracil reductase: Zymop_0742.
Step 3: 5-Amino-6-(5'-phosphoribosylamino)uracil => 5-Amino-6-(5'-phospho-D-ribitylamino)uracil. 5-Amino-6-(5'-phospho-D-ribitylamino)uracil + NADP+ <=> 5-Amino-6-(5'-phosphoribosylamino)uracil + NADPH + H+ (R03458, EC 1.1.1.193). Catalysed by diaminohydroxyphosphoribosylaminopyrimidine deaminase / 5-amino-6-(5-phosphoribosylamino)uracil reductase: Zymop_0742.
Step 4: 5-Amino-6-(5'-phospho-D-ribitylamino)uracil => 5-Amino-6-(1-D-ribitylamino)uracil. Reaction R07280. No gene is listed for this step.
Step 5: New starting compound: D-Ribulose 5-phosphate => L-3,4-Dihydroxybutan-2-one 4-phosphate. D-Ribulose 5-phosphate <=> L-3,4-Dihydroxybutan-2-one 4-phosphate + Formate (R07281, EC 4.1.99.12). Catalysed by 3,4-dihydroxy 2-butanone 4-phosphate synthase / GTP cyclohydrolase II: Zymop_0744.
Step 6: 5-Amino-6-(1-D-ribitylamino)uracil + L-3,4-Dihydroxybutan-2-one 4-phosphate => 6,7-Dimethyl-8-(D-ribityl)lumazine. 5-Amino-6-(1-D-ribitylamino)uracil + L-3,4-Dihydroxybutan-2-one 4-phosphate <=> 6,7-Dimethyl-8-(D-ribityl)lumazine + 2 H2O + Orthophosphate (R04457, EC 2.5.1.78). Catalysed by 6,7-dimethyl-8-ribityllumazine synthase: Zymop_0745.
Step 7: 6,7-Dimethyl-8-(D-ribityl)lumazine => Riboflavin. 2 6,7-Dimethyl-8-(D-ribityl)lumazine <=> Riboflavin + 5-Amino-6-(1-D-ribitylamino)uracil (R00066, EC 2.5.1.9). Catalysed by riboflavin synthase: Zymop_0743.
Step 8: Riboflavin => FMN. ATP + Riboflavin <=> ADP + FMN (R00549, EC 2.7.1.26). Catalysed by riboflavin kinase / FMN adenylyltransferase: Zymop_0868.
Step 9: FMN => FAD. ATP + FMN <=> Diphosphate + FAD (R00161, EC 2.7.7.2). Catalysed by riboflavin kinase / FMN adenylyltransferase: Zymop_0868.

[Tetrahydrofolate biosynthesis, mediated by ribA and trpF, GTP => THF (module M00840, partly present)]
Step 1: GTP => 2,5-Diamino-6-(5-phospho-D-ribosylamino)pyrimidin-4(3H)-one. Reaction R00425 (Zymop_1420, Zymop_0744), as in step 1 of module M00125.
Step 2: 2,5-Diamino-6-(5-phospho-D-ribosylamino)pyrimidin-4(3H)-one => Dihydroneopterin phosphate. Reaction R11072. No gene is listed for this step.
Step 3: Dihydroneopterin phosphate => 7,8-Dihydroneopterin. Reaction R04621. No gene is listed for this step.
Step 4: 7,8-Dihydroneopterin => 6-(Hydroxymethyl)-7,8-dihydropterin. 7,8-Dihydroneopterin <=> Glycolaldehyde + 6-(Hydroxymethyl)-7,8-dihydropterin (R03504, EC 4.1.2.25). Catalysed by 7,8-dihydroneopterin aldolase/epimerase/oxygenase: Zymop_0228.
Step 5: 6-(Hydroxymethyl)-7,8-dihydropterin => 6-Hydroxymethyl-7,8-dihydropterin diphosphate. ATP + 6-(Hydroxymethyl)-7,8-dihydropterin <=> AMP + 6-Hydroxymethyl-7,8-dihydropterin diphosphate (R03503, EC 2.7.6.3). Catalysed by 2-amino-4-hydroxy-6-hydroxymethyldihydropteridine diphosphokinase: Zymop_1468.
Step 6: From the product of step 4: 6-(Hydroxymethyl)-7,8-dihydropterin => Dihydropteroate. 6-(Hydroxymethyl)-7,8-dihydropterin + 4-Aminobenzoate <=> Dihydropteroate + H2O (R03066, EC 2.5.1.15). Catalysed by dihydropteroate synthase: Zymop_0272.
Step 7: From the product of step 5: 6-Hydroxymethyl-7,8-dihydropterin diphosphate => Dihydropteroate. 6-Hydroxymethyl-7,8-dihydropterin diphosphate + 4-Aminobenzoate <=> Diphosphate + Dihydropteroate (R03067, EC 2.5.1.15). Catalysed by dihydropteroate synthase: Zymop_0272.
Step 8: Dihydropteroate => Dihydrofolate. ATP + Dihydropteroate + L-Glutamate <=> ADP + Orthophosphate + Dihydrofolate (R02237, EC 6.3.2.12, 6.3.2.17). Catalysed by dihydrofolate synthase / folylpolyglutamate synthase: Zymop_0637.
Step 9: Dihydrofolate <=> Tetrahydrofolate. Tetrahydrofolate + NAD+ <=> Dihydrofolate + NADH + H+ (R00936, EC 1.5.1.3). Catalysed by dihydrofolate reductase: Zymop_0869. Alternatively: Tetrahydrofolate + NADP+ <=> Dihydrofolate + NADPH + H+ (R00939, EC 1.5.1.3). Catalysed by dihydrofolate reductase: Zymop_0869.

[De novo pyrimidine biosynthesis, glutamine (+ PRPP) => UMP (module M00051, partly present)]
Step 1: L-Glutamine => Carbamoyl phosphate. 2 ATP + L-Glutamine + HCO3- + H2O <=> 2 ADP + Orthophosphate + L-Glutamate + Carbamoyl phosphate (R00575, EC 6.3.5.5). Catalysed by carbamoyl-phosphate synthase large subunit: Zymop_1494; carbamoyl-phosphate synthase small subunit: Zymop_1493.
Step 2: Carbamoyl phosphate => N-Carbamoyl-L-aspartate. Carbamoyl phosphate + L-Aspartate <=> Orthophosphate + N-Carbamoyl-L-aspartate (R01397, EC 2.1.3.2). Catalysed by aspartate carbamoyltransferase catalytic subunit: Zymop_0461.
Step 3: N-Carbamoyl-L-aspartate => (S)-Dihydroorotate. (S)-Dihydroorotate + H2O <=> N-Carbamoyl-L-aspartate (R01993, EC 3.5.2.3). Catalysed by dihydroorotase: Zymop_0460, Zymop_1428.
Step 4: (S)-Dihydroorotate => Orotate. (S)-Dihydroorotate + NAD+ <=> Orotate + H+ + NADH (R01869, EC 1.3.1.14). Catalysed by dihydroorotate dehydrogenase (NAD+) catalytic subunit: Zymop_1179.
Step 5: Orotate + 5-Phospho-alpha-D-ribose 1-diphosphate => Orotidine 5'-phosphate. Orotidine 5'-phosphate + Diphosphate <=> Orotate + 5-Phospho-alpha-D-ribose 1-diphosphate (R01870, EC 2.4.2.10). Catalysed by orotate phosphoribosyltransferase: Zymop_1410.
Step 6: Orotidine 5'-phosphate => UMP. Orotidine 5'-phosphate <=> UMP + CO2 (R00965, EC 4.1.1.23). Catalysed by orotidine-5'-phosphate decarboxylase: Zymop_0632.

[Ubiquinone biosynthesis, prokaryotes, chorismate (+ polyprenyl-PP) => ubiquinol (module M00117, partly present)]
Step 1: Chorismate <=> 4-Hydroxybenzoate. Reaction R01302. No gene is listed for this step.
Step 2: 4-Hydroxybenzoate + all-trans-Polyprenyl diphosphate => 4-Hydroxy-3-polyprenylbenzoate. all-trans-Polyprenyl diphosphate + 4-Hydroxybenzoate <=> 4-Hydroxy-3-polyprenylbenzoate + Diphosphate (R05000, EC 2.5.1.39). Catalysed by 4-hydroxybenzoate polyprenyltransferase: Zymop_1647.
Step 3: 4-Hydroxy-3-polyprenylbenzoate => 2-Polyprenylphenol. Reaction R04985. No gene is listed for this step.
Step 4: 2-Polyprenylphenol => 2-Polyprenyl-6-hydroxyphenol. Reaction R08768. No gene is listed for this step.
Step 5: 2-Polyprenyl-6-hydroxyphenol => 2-Polyprenyl-6-methoxyphenol. 2-Polyprenyl-6-hydroxyphenol + S-Adenosyl-L-methionine <=> 2-Polyprenyl-6-methoxyphenol + S-Adenosyl-L-homocysteine (R08769, EC 2.1.1.222). Catalysed by 2-polyprenyl-6-hydroxyphenyl methylase / 3-demethylubiquinone-9 3-methyltransferase: Zymop_1461.
Step 6: 2-Polyprenyl-6-methoxyphenol => 2-Methoxy-6-all-trans-polyprenyl-1,4-benzoquinol. 2-Polyprenyl-6-methoxyphenol + Oxygen <=> 2-Methoxy-6-all-trans-polyprenyl-1,4-benzoquinol + H2O (R12658, EC 1.14.13.-). Catalysed by 2-octaprenyl-6-methoxyphenol hydroxylase: Zymop_1413.
Step 7: 2-Methoxy-6-all-trans-polyprenyl-1,4-benzoquinol => 5-Methoxy-2-methyl-3-(all-trans-polyprenyl)benzene-1,4-diol. S-Adenosyl-L-methionine + 2-Methoxy-6-all-trans-polyprenyl-1,4-benzoquinol <=> S-Adenosyl-L-homocysteine + 5-Methoxy-2-methyl-3-(all-trans-polyprenyl)benzene-1,4-diol (R09737, EC 2.1.1.201). Catalysed by demethylmenaquinone methyltransferase / 2-methoxy-6-polyprenyl-1,4-benzoquinol methylase: Zymop_0113.
Step 8: 5-Methoxy-2-methyl-3-(all-trans-polyprenyl)benzene-1,4-diol => 3-Demethylubiquinol. 5-Methoxy-2-methyl-3-(all-trans-polyprenyl)benzene-1,4-diol + Reduced acceptor + Oxygen <=> 3-Demethylubiquinol + Acceptor + H2O (R12067, EC 1.14.99.60). Catalysed by 3-demethoxyubiquinol 3-hydroxylase: Zymop_1447.
Step 9: 3-Demethylubiquinol => Ubiquinol. S-Adenosyl-L-methionine + 3-Demethylubiquinol <=> S-Adenosyl-L-homocysteine + Ubiquinol (R12657, EC 2.1.1.64). Catalysed by 2-polyprenyl-6-hydroxyphenyl methylase / 3-demethylubiquinone-9 3-methyltransferase: Zymop_1461.

[Siroheme biosynthesis, glutamyl-tRNA => siroheme (module M00846, partly present)]
Step 1: L-Glutamyl-tRNA(Glu) => (S)-4-Amino-5-oxopentanoate. Reaction R04109. No gene is listed for this step.
Step 2: (S)-4-Amino-5-oxopentanoate => 5-Aminolevulinate. Reaction R02272. No gene is listed for this step.
Step 3: 5-Aminolevulinate => Porphobilinogen. Reaction R00036 (Zymop_1240), as in step 4 of module M00121.
Step 4: Porphobilinogen => Hydroxymethylbilane. Reaction R00084 (Zymop_1218), as in step 5 of module M00121.
Step 5: Hydroxymethylbilane => Uroporphyrinogen III. Reaction R03165 (Zymop_1219), as in step 6 of module M00121.
Step 6: Uroporphyrinogen III => Precorrin 2. 2 S-Adenosyl-L-methionine + Uroporphyrinogen III <=> 2 S-Adenosyl-L-homocysteine + Precorrin 2 (R03194, EC 2.1.1.107). Catalysed by uroporphyrin-III C-methyltransferase / precorrin-2 dehydrogenase / sirohydrochlorin ferrochelatase: Zymop_1084; uroporphyrin-III C-methyltransferase: Zymop_0054.
Step 7: Precorrin 2 => Sirohydrochlorin. Precorrin 2 + NAD+ <=> Sirohydrochlorin + NADH + H+ (R03947, EC 1.3.1.76). Catalysed by uroporphyrin-III C-methyltransferase / precorrin-2 dehydrogenase / sirohydrochlorin ferrochelatase: Zymop_1084.
Step 8: Sirohydrochlorin => Siroheme. Siroheme + 2 H+ <=> Fe2+ + Sirohydrochlorin (R02864, EC 4.99.1.4). Catalysed by uroporphyrin-III C-methyltransferase / precorrin-2 dehydrogenase / sirohydrochlorin ferrochelatase: Zymop_1084.

[Ubiquinone biosynthesis, O2-independent, prokaryotes, chorismate (+ polyprenyl-PP) => ubiquinol (module M00989, partly present)]
Step 1: Chorismate <=> 4-Hydroxybenzoate. Reaction R01302. No gene is listed for this step.
Step 2: 4-Hydroxybenzoate + all-trans-Polyprenyl diphosphate => 4-Hydroxy-3-polyprenylbenzoate. Reaction R05000 (Zymop_1647), as in step 2 of module M00117.
Step 3: 4-Hydroxy-3-polyprenylbenzoate => 2-Polyprenylphenol. Reaction R04985. No gene is listed for this step.
Step 4: 2-Polyprenylphenol => 2-Polyprenyl-6-hydroxyphenol. 2-Polyprenylphenol + Prephenate + Acceptor <=> 2-Polyprenyl-6-hydroxyphenol + Phenylpyruvate + CO2 + Reduced acceptor (R13439, EC 1.97.1.15). Catalysed by 2-(all-trans-polyprenyl)phenol 6-hydroxylase (prephenate) UbiV: Zymop_1196.
Step 5: 2-Polyprenyl-6-hydroxyphenol => 2-Polyprenyl-6-methoxyphenol. Reaction R08769 (Zymop_1461), as in step 5 of module M00117.
Step 6: 2-Polyprenyl-6-methoxyphenol => 2-Methoxy-6-all-trans-polyprenyl-1,4-benzoquinol. 2-Polyprenyl-6-methoxyphenol + Prephenate + Acceptor <=> 2-Methoxy-6-all-trans-polyprenyl-1,4-benzoquinol + Phenylpyruvate + CO2 + Reduced acceptor (R13440, EC 1.97.1.15). Catalysed by 2-(all-trans-polyprenyl)phenol 6-hydroxylase (prephenate) UbiV: Zymop_1196.
Step 7: 2-Methoxy-6-all-trans-polyprenyl-1,4-benzoquinol => 5-Methoxy-2-methyl-3-(all-trans-polyprenyl)benzene-1,4-diol. Reaction R09737 (Zymop_0113), as in step 7 of module M00117.
Step 8: 5-Methoxy-2-methyl-3-(all-trans-polyprenyl)benzene-1,4-diol => 3-Demethylubiquinol. 5-Methoxy-2-methyl-3-(all-trans-polyprenyl)benzene-1,4-diol + Prephenate + Acceptor <=> 3-Demethylubiquinol + Phenylpyruvate + CO2 + Reduced acceptor (R13441, EC 1.97.1.15). Catalysed by 2-(all-trans-polyprenyl)phenol 6-hydroxylase (prephenate) UbiV: Zymop_1196.
Step 9: 3-Demethylubiquinol => Ubiquinol. Reaction R12657 (Zymop_1461), as in step 9 of module M00117.

[Pyridoxal phosphate biosynthesis, erythrose-4P => pyridoxal-P (module M00124, partly present)]
Step 1: D-Erythrose 4-phosphate <=> 4-Phospho-D-erythronate. Reaction R01825. No gene is listed for this step.
Step 2: 4-Phospho-D-erythronate <=> 2-Oxo-3-hydroxy-4-phosphobutanoate. Reaction R04210. No gene is listed for this step.
Step 3: 2-Oxo-3-hydroxy-4-phosphobutanoate <=> O-Phospho-4-hydroxy-L-threonine. O-Phospho-4-hydroxy-L-threonine + 2-Oxoglutarate <=> 2-Oxo-3-hydroxy-4-phosphobutanoate + L-Glutamate (R05085, EC 2.6.1.52). Catalysed by phosphoserine aminotransferase: Zymop_1433.
Step 4: O-Phospho-4-hydroxy-L-threonine => 2-Amino-3-oxo-4-phosphonooxybutyrate. O-Phospho-4-hydroxy-L-threonine + NAD+ <=> 2-Amino-3-oxo-4-phosphonooxybutyrate + NADH + H+ (R05681, EC 1.1.1.262). Catalysed by 4-hydroxythreonine-4-phosphate dehydrogenase: Zymop_0027.
Step 5: 2-Amino-3-oxo-4-phosphonooxybutyrate => 3-Amino-2-oxopropyl phosphate. 2-Amino-3-oxo-4-phosphonooxybutyrate <=> 3-Amino-2-oxopropyl phosphate + CO2 (R07406, EC 1.1.1.262). Catalysed by 4-hydroxythreonine-4-phosphate dehydrogenase: Zymop_0027.
Step 6: 3-Amino-2-oxopropyl phosphate => Pyridoxine phosphate. 3-Amino-2-oxopropyl phosphate + 1-Deoxy-D-xylulose 5-phosphate <=> Pyridoxine phosphate + Orthophosphate + 2 H2O (R05838, EC 2.6.99.2). Catalysed by pyridoxine 5-phosphate synthase: Zymop_1409.
Step 7: Pyridoxine phosphate => Pyridoxal phosphate. Pyridoxine phosphate + Oxygen <=> Hydrogen peroxide + Pyridoxal phosphate (R00278, EC 1.4.3.5). Catalysed by pyridoxamine 5'-phosphate oxidase: Zymop_0414.

[Thiamine biosynthesis, archaea, AIR (+ NAD+) => TMP/TPP (module M00896, partly present)]
Step 1: Glycine + NAD+ => ADP-5-ethyl-4-methylthiazole-2-carboxylate. Reaction R12026. No gene is listed for this step.
Step 2: ADP-5-ethyl-4-methylthiazole-2-carboxylate => 2-(2-Carboxy-4-methylthiazol-5-yl)ethyl phosphate. Reaction R10711. No gene is listed for this step.
Step 3: New starting compound: Aminoimidazole ribotide => 4-Amino-2-methyl-5-(phosphooxymethyl)pyrimidine. Aminoimidazole ribotide + S-Adenosyl-L-methionine <=> 4-Amino-2-methyl-5-(phosphooxymethyl)pyrimidine + 5'-Deoxyadenosine + L-Methionine + Formate + CO (R03472, EC 4.1.99.17). Catalysed by phosphomethylpyrimidine synthase: Zymop_0996.
Step 4: 4-Amino-2-methyl-5-(phosphooxymethyl)pyrimidine => 4-Amino-5-hydroxymethyl-2-methylpyrimidine diphosphate. ATP + 4-Amino-2-methyl-5-(phosphooxymethyl)pyrimidine <=> ADP + 4-Amino-5-hydroxymethyl-2-methylpyrimidine diphosphate (R04509, EC 2.7.4.7). Catalysed by hydroxymethylpyrimidine/phosphomethylpyrimidine kinase: Zymop_0275.
Step 5: 4-Amino-5-hydroxymethyl-2-methylpyrimidine diphosphate + 2-(2-Carboxy-4-methylthiazol-5-yl)ethyl phosphate => Thiamin monophosphate. 4-Amino-5-hydroxymethyl-2-methylpyrimidine diphosphate + 2-(2-Carboxy-4-methylthiazol-5-yl)ethyl phosphate <=> Thiamin monophosphate + Diphosphate + CO2 (R10712, EC 2.5.1.3). Catalysed by thiamine-phosphate pyrophosphorylase: Zymop_0859, Zymop_1641.
Step 6: Thiamin monophosphate => Thiamin diphosphate. ATP + Thiamin monophosphate <=> ADP + Thiamin diphosphate (R00617, EC 2.7.4.16). Catalysed by thiamine-monophosphate kinase: Zymop_1554.

[Adenine ribonucleotide biosynthesis, IMP => ADP,ATP (module M00049, partly present)]
Step 1: IMP => N6-(1,2-Dicarboxyethyl)-AMP. GTP + IMP + L-Aspartate <=> GDP + Orthophosphate + N6-(1,2-Dicarboxyethyl)-AMP (R01135, EC 6.3.4.4). Catalysed by adenylosuccinate synthase: Zymop_1430.
Step 2: N6-(1,2-Dicarboxyethyl)-AMP => AMP. N6-(1,2-Dicarboxyethyl)-AMP <=> Fumarate + AMP (R01083, EC 4.3.2.2). Catalysed by adenylosuccinate lyase: Zymop_0568.
Step 3: AMP => ADP. ATP + AMP <=> 2 ADP (R00127, EC 2.7.4.3). Catalysed by adenylate kinase: Zymop_0678.
Step 4: ADP => ATP. Reaction R00331. No gene is listed for this step.

[Pyrimidine ribonucleotide biosynthesis, UMP => UDP/UTP,CDP/CTP (module M00052, partly present)]
Step 1: UMP <=> UDP. ATP + UMP <=> ADP + UDP (R00158, EC 2.7.4.22). Catalysed by uridylate kinase: Zymop_0143.
Step 2: UDP <=> UTP. Reaction R00156. No gene is listed for this step.
Step 3: UTP => CTP. ATP + UTP + Ammonia <=> ADP + Orthophosphate + CTP (R00571, EC 6.3.4.2). Catalysed by CTP synthase: Zymop_0753. Alternatively: ATP + UTP + L-Glutamine + H2O <=> ADP + Orthophosphate + CTP + L-Glutamate (R00573, EC 6.3.4.2). Catalysed by CTP synthase: Zymop_0753.
Step 4: CTP <=> CDP. Reaction R00570. No gene is listed for this step.

[C1-unit interconversion, prokaryotes (module M00140, partly present)]
Step 1: Tetrahydrofolate => 5,10-Methylenetetrahydrofolate. 5,10-Methylenetetrahydrofolate + Glycine + H2O <=> Tetrahydrofolate + L-Serine (R00945, EC 2.1.2.1). Catalysed by glycine hydroxymethyltransferase: Zymop_0102.
Step 2: 5,10-Methylenetetrahydrofolate <=> 5,10-Methenyltetrahydrofolate. 5,10-Methylenetetrahydrofolate + NADP+ <=> 5,10-Methenyltetrahydrofolate + NADPH (R01220, EC 1.5.1.5). Catalysed by methylenetetrahydrofolate dehydrogenase (NADP+) / methenyltetrahydrofolate cyclohydrolase: Zymop_0354.
Step 3: 5,10-Methenyltetrahydrofolate <=> 10-Formyltetrahydrofolate. 5,10-Methenyltetrahydrofolate + H2O <=> 10-Formyltetrahydrofolate + H+ (R01655, EC 3.5.4.9). Catalysed by methylenetetrahydrofolate dehydrogenase (NADP+) / methenyltetrahydrofolate cyclohydrolase: Zymop_0354.
Step 4: 10-Formyltetrahydrofolate => Tetrahydrofolate. Reaction R00943. No gene is listed for this step.

[Further reactions]
  Hydrogenobyrinate a,c diamide => Cob(II)yrinate a,c diamide. Hydrogenobyrinate a,c diamide + Cobalt ion + ATP + H2O <=> Cob(II)yrinate a,c diamide + Orthophosphate + ADP + H+ (R05227, EC 6.6.1.2). Catalysed by cobaltochelatase CobS: Zymop_1560; cobaltochelatase CobT: Zymop_1561.
  Demethylmenaquinol => Menaquinol. Demethylmenaquinol + S-Adenosyl-L-methionine <=> Menaquinol + S-Adenosyl-L-homocysteine (R09736, EC 2.1.1.163). Catalysed by demethylmenaquinone methyltransferase / 2-methoxy-6-polyprenyl-1,4-benzoquinol methylase: Zymop_0113.
  Cob(II)yrinate a,c diamide => Adenosyl cobyrinate a,c diamide. 2 ATP + 2 Cob(II)yrinate a,c diamide + [Reduced NADPH---hemoprotein reductase] <=> 2 Triphosphate + 2 Adenosyl cobyrinate a,c diamide + [Oxidized NADPH---hemoprotein reductase] (R12184, EC 2.5.1.17). Catalysed by cob(I)alamin adenosyltransferase: Zymop_1601.
  Coproporphyrin III => Fe-coproporphyrin III. Fe-coproporphyrin III + 2 H+ <=> Coproporphyrin III + Fe2+ (R11329, EC 4.99.1.9). Catalysed by protoporphyrin/coproporphyrin ferrochelatase: Zymop_0884.
  Glycine => 5-Aminolevulinate. Succinyl-CoA + Glycine <=> 5-Aminolevulinate + CoA + CO2 (R00830, EC 2.3.1.37). Catalysed by 5-aminolevulinate synthase: Zymop_0104.
  D-Glucose 1-phosphate => UDP-glucose. UTP + D-Glucose 1-phosphate <=> Diphosphate + UDP-glucose (R00289, EC 2.7.7.9). Catalysed by UTP--glucose-1-phosphate uridylyltransferase: Zymop_1359.
  UDP-glucose => UDP-glucuronate. UDP-glucose + H2O + 2 NAD+ <=> UDP-glucuronate + 2 NADH + 2 H+ (R00286, EC 1.1.1.22). Catalysed by UDPglucose 6-dehydrogenase: Zymop_0445.
  L-Gulonate => L-Gulono-1,4-lactone. L-Gulono-1,4-lactone + H2O <=> L-Gulonate (R02933, EC 3.1.1.17). Catalysed by gluconolactonase: Zymop_1466.
  L-Valine <=> 3-Methyl-2-oxobutanoic acid. L-Valine + 2-Oxoglutarate <=> 3-Methyl-2-oxobutanoic acid + L-Glutamate (R01214, EC 2.6.1.42). Catalysed by branched-chain amino acid aminotransferase: Zymop_0355.
  8-Amino-7-(carboxyamino)nonanoate => Dethiobiotin. 8-Amino-7-(carboxyamino)nonanoate + ATP <=> Dethiobiotin + ADP + Orthophosphate (R12934, EC 6.3.3.3). Catalysed by dethiobiotin synthetase: Zymop_1205.
  Chorismate => 4-Amino-4-deoxychorismate. Chorismate + L-Glutamine <=> 4-Amino-4-deoxychorismate + L-Glutamate (R01716, EC 2.6.1.85). Catalysed by para-aminobenzoate synthetase component II: Zymop_1133; para-aminobenzoate synthetase component I: Zymop_1132.
  4-Amino-4-deoxychorismate => 4-Aminobenzoate. 4-Amino-4-deoxychorismate <=> 4-Aminobenzoate + Pyruvate (R05553, EC 4.1.3.38). Catalysed by 4-amino-4-deoxychorismate lyase: Zymop_0854.
  Phylloquinone => Phylloquinol. Phylloquinone + NADH + H+ <=> Phylloquinol + NAD+ (R03816, EC 1.6.5.2). Catalysed by NAD(P)H dehydrogenase (quinone): Zymop_0416.
  GTP => 7,8-Dihydroneopterin 3'-triphosphate. GTP + H2O <=> 7,8-Dihydroneopterin 3'-triphosphate + Formate (R00424, EC 3.5.4.16). Catalysed by GTP cyclohydrolase IA: Zymop_0079.
  7,8-Dihydroneopterin 3'-triphosphate => 6-Pyruvoyltetrahydropterin. 7,8-Dihydroneopterin 3'-triphosphate <=> 6-Pyruvoyltetrahydropterin + Triphosphate (R04286, EC 4.2.3.12). Catalysed by 6-pyruvoyltetrahydropterin/6-carboxytetrahydropterin synthase: Zymop_0446.
  4-Methyl-5-(2-phosphooxyethyl)thiazole + 4-Amino-5-hydroxymethyl-2-methylpyrimidine diphosphate => Thiamin monophosphate. 4-Amino-5-hydroxymethyl-2-methylpyrimidine diphosphate + 4-Methyl-5-(2-phosphooxyethyl)thiazole <=> Diphosphate + Thiamin monophosphate (R03223, EC 2.5.1.3). Catalysed by thiamine-phosphate pyrophosphorylase: Zymop_0859, Zymop_1641.
  Menaquinone => Menaquinol. Menaquinone + H+ + NADH <=> Menaquinol + NAD+ (R02964, EC 1.6.5.2). Catalysed by NAD(P)H dehydrogenase (quinone): Zymop_0416.
  NAD+ => NADP+. ATP + NAD+ <=> ADP + NADP+ (R00104, EC 2.7.1.23). Catalysed by NAD+ kinase: Zymop_0015.
  Dihydrofolate <=> Folate. Dihydrofolate + NAD+ <=> Folate + NADH + H+ (R02235, EC 1.5.1.3). Catalysed by dihydrofolate reductase: Zymop_0869.
  Folate => Tetrahydrofolate. Tetrahydrofolate + 2 NAD+ <=> Folate + 2 NADH + 2 H+ (R00937, EC 1.5.1.3). Catalysed by dihydrofolate reductase: Zymop_0869.
  Tetrahydrofolate <=> THF-L-glutamate. ATP + Tetrahydrofolate + L-Glutamate <=> ADP + Orthophosphate + THF-L-glutamate (R00942, EC 6.3.2.17). Catalysed by dihydrofolate synthase / folylpolyglutamate synthase: Zymop_0637.
  Folate => Tetrahydrofolate. Tetrahydrofolate + 2 NADP+ <=> Folate + 2 NADPH + 2 H+ (R00940, EC 1.5.1.3). Catalysed by dihydrofolate reductase: Zymop_0869.
  Dihydrofolate <=> Folate. Dihydrofolate + NADP+ <=> Folate + NADPH + H+ (R02236, EC 1.5.1.3). Catalysed by dihydrofolate reductase: Zymop_0869.
  UDP-glucuronate <=> UDP-D-galacturonate (R01385, EC 5.1.3.6). Catalysed by UDP-glucuronate 4-epimerase: Zymop_0327.
  4-Amino-5-hydroxymethyl-2-methylpyrimidine => 4-Amino-2-methyl-5-(phosphooxymethyl)pyrimidine. ATP + 4-Amino-5-hydroxymethyl-2-methylpyrimidine <=> ADP + 4-Amino-2-methyl-5-(phosphooxymethyl)pyrimidine (R03471, EC 2.7.1.49). Catalysed by hydroxymethylpyrimidine/phosphomethylpyrimidine kinase: Zymop_0275.
  Enzyme N6-(dihydrolipoyl)lysine <=> Enzyme N6-(lipoyl)lysine. Enzyme N6-(dihydrolipoyl)lysine + NAD+ <=> Enzyme N6-(lipoyl)lysine + NADH + H+ (R07618, EC 1.8.1.4). Catalysed by dihydrolipoyl dehydrogenase: Zymop_0706.
  L-Methionine => S-Adenosyl-L-methionine. Orthophosphate + Diphosphate + S-Adenosyl-L-methionine <=> ATP + L-Methionine + H2O (R00177, EC 2.5.1.6). Catalysed by S-adenosylmethionine synthetase: Zymop_0910.
  Cob(I)alamin => Cobamide coenzyme. ATP + Cob(I)alamin <=> Triphosphate + Cobamide coenzyme (R01492, EC 2.5.1.17). Catalysed by cob(I)alamin adenosyltransferase: Zymop_1601.
  L-Cysteine => [Enzyme]-S-sulfanylcysteine. [Enzyme]-cysteine + L-Cysteine <=> [Enzyme]-S-sulfanylcysteine + L-Alanine (R07460, EC 2.8.1.7). Catalysed by cysteine desulfurase: Zymop_0256, Zymop_0406, Zymop_1300.
  7,8-Dihydrobiopterin => Tetrahydrobiopterin. Tetrahydrobiopterin + NADP+ <=> 7,8-Dihydrobiopterin + NADPH + H+ (R11765, EC 1.5.1.3). Catalysed by dihydrofolate reductase: Zymop_0869.
  THF-polyglutamate <=> THF-polyglutamate. ATP + THF-polyglutamate(n) + L-Glutamate <=> ADP + Orthophosphate + THF-polyglutamate(n+1) (R04241, EC 6.3.2.17). Catalysed by dihydrofolate synthase / folylpolyglutamate synthase: Zymop_0637.

[Other genes on the map]
  Zymop_1195: peptidase U32 [K24843]

[Modules complete in this genome]
  NAD biosynthesis, aspartate => quinolinate => NAD (M00115)
  Glutathione biosynthesis, glutamate => glutathione (M00118)
  Coenzyme A biosynthesis, pantothenate => CoA (M00120)
  Biotin biosynthesis, pimeloyl-ACP/CoA => biotin (M00123)
  Pimeloyl-ACP biosynthesis, BioC-BioH pathway, malonyl-ACP => pimeloyl-ACP (M00572)
  Lipoic acid biosynthesis, plants and bacteria, octanoyl-ACP => dihydrolipoyl-E2/H (M00881)
